AGORA2 Escherichia coli O157 H7 str TW14588: Pyrimidine catabolism
Organism: Escherichia coli O157 H7 str TW14588
12 reactions and 7 genes.

1. Cytosine Deaminase (CSND), EC 3.5.4.1
   cytosine + Water + proton → Ammonium + uracil  (cytosol)
   Genes: ESCCO14588_RS22260
   Rhea 20608; KEGG R00974; MetaNetX MNXR96927

2. Pyrimidine-Nucleoside Phosphorylase (Uracil) (PYNP2r), EC 2.4.2.2, 2.4.2.3
   hydrogenphosphate + Uridine ⇌ alpha-D-Ribose 1-phosphate + uracil  (cytosol)
   Genes: ESCCO14588_RS17635
   Rhea 24391; KEGG R01876; MetaNetX MNXR103377

3. DUTP Diphosphatase (DUTPDP), EC 3.6.1.-, 3.6.1.23, 3.6.1.9
   dUTP + Water → dUMP + proton + Diphosphate  (cytosol)
   Genes: ESCCO14588_RS16410
   Rhea 10251; KEGG R02100; MetaNetX MNXR97822

4. 5-Nucleotidase (dUMP) (NTD1), EC 3.1.3.5, 3.1.3.89
   dUMP + Water → Deoxyuridine + hydrogenphosphate  (cytosol)
   Genes: ESCCO14588_RS23240 or ESCCO14588_RS11875
   Rhea 29358; KEGG R02102; MetaNetX MNXR102028

5. 5-Methylcytosine aminohydrolase (MCSNAH1r), EC 3.5.4.1
   5-Methylcytosine + Water + proton → Ammonium + Thymine  (cytosol)
   Genes: ESCCO14588_RS22260
   MetaNetX MNXR83288

6. Thymidine Phosphorylase (TMDPP), EC 2.4.2.2, 2.4.2.4
   hydrogenphosphate + Thymidine ⇌ 2-Deoxy-D-ribose 1-phosphate + Thymine  (cytosol)
   Genes: ESCCO14588_RS20365
   KEGG R01570; MetaNetX MNXR104887

7. 5-Nucleotidase (UMP) (NTD2), EC 3.1.3.5
   Water + UMP → hydrogenphosphate + Uridine  (cytosol)
   Genes: ESCCO14588_RS23240
   Rhea 29362; KEGG R00963; MetaNetX MNXR102032

8. 5-Nucleotidase (dCMP) (NTD3), EC 3.1.3.5, 3.1.3.89
   dCMP + Water → Deoxycytidine + hydrogenphosphate  (cytosol)
   Genes: ESCCO14588_RS23240
   Rhea 29366; KEGG R01664; MetaNetX MNXR102033

9. Deoxycytidine Deaminase (DCYTD), EC 3.5.4.5
   Deoxycytidine + Water + proton → Deoxyuridine + Ammonium  (cytosol)
   Genes: ESCCO14588_RS08740
   Rhea 13436; KEGG R02485; MetaNetX MNXR97207

10. 5-Nucleotidase (CMP) (NTD4), EC 3.1.3.5, 3.1.3.91
   CMP + Water → Cytidine + hydrogenphosphate  (cytosol)
   Genes: ESCCO14588_RS23240
   Rhea 29370; KEGG R00511; MetaNetX MNXR102034

11. Cytidine Deaminase (CYTD), EC 3.5.4.5
   Cytidine + Water + proton → Ammonium + Uridine  (cytosol)
   Genes: ESCCO14588_RS08740
   Rhea 16072; KEGG R01878; MetaNetX MNXR97039

12. 5-Nucleotidase (dTMP) (NTD5), EC 3.1.3.35, 3.1.3.5, 3.1.3.89
   dTMP + Water → hydrogenphosphate + Thymidine  (cytosol)
   Genes: ESCCO14588_RS23240
   Rhea 11083; KEGG R01569; MetaNetX MNXR102035